Rhodoferax (diana-sz/community_ecms): [array([], dtype='<U1')] (part 2 of 4)
Organism: an organism or community that the file does not name
829 reactions.

187. Tetraacyldisaccharide 4'kinase (TDSK), EC 2.7.1.130
   ATP C10H12N5O13P3 + Lipid A Disaccharide => ADP C10H12N5O10P2 + H+ + 2,3,2'3'-Tetrakis(beta-hydroxymyristoyl)-D-glucosaminyl-1,6-beta-D-glucosamine 1,4'-bisphosphate  (cytosol)

188. 3-deoxy-D-manno-octulosonic acid transferase (MOAT), EC 2.4.99.12
   CMP-3-deoxy-D-manno-octulosonate + 2,3,2'3'-Tetrakis(beta-hydroxymyristoyl)-D-glucosaminyl-1,6-beta-D-glucosamine 1,4'-bisphosphate => CMP + H+ + KDO-lipid IV(A)  (cytosol)

189. 3-deoxy-D-manno-octulosonic acid transferase (MOAT2), EC 2.4.99.13
   CMP-3-deoxy-D-manno-octulosonate + KDO-lipid IV(A) => CMP + H+ + KDO(2)-lipid IV(A)  (cytosol)

190. ribonucleoside-diphosphate reductase (UDP) (RNDR4), EC 1.17.4.1
   Reduced thioredoxin + UDP C9H11N2O12P2 => DUDP C9H11N2O11P2 + H2O + Oxidized thioredoxin  (cytosol)

191. nucleoside-diphosphate kinase (ATP:dUDP) (NDPK6), EC 2.7.4.6
   ATP C10H12N5O13P3 + DUDP C9H11N2O11P2 <=> ADP C10H12N5O10P2 + DUTP C9H11N2O14P3  (cytosol)

192. dUTP diphosphatase (DUTPDP), EC 3.6.1.-, 3.6.1.23, 3.6.1.9
   DUTP C9H11N2O14P3 + H2O => DUMP + H+ + Diphosphate  (cytosol)

193. uridylate kinase (dUMP) (URIDK2)
   ATP C10H12N5O13P3 + DUMP => ADP C10H12N5O10P2 + DUDP C9H11N2O11P2  (cytosol)

194. thymidylate synthase (TMDS), EC 2.1.1.45
   DUMP + 5,10-Methylenetetrahydrofolate => 7,8-Dihydrofolate + DTMP  (cytosol)

195. dihydrofolate reductase (DHFOR2)
   7,8-Dihydrofolate + NADP+ <=> Folate + NADPH  (cytosol)

196. dihydrofolate reductase (DHFOR3)
   Folate + H+ + 2 NADPH <=> 2 NADP+ + 5,6,7,8-Tetrahydrofolate  (cytosol)

197. dihydrofolate reductase (DHFR), EC 1.5.1.3
   7,8-Dihydrofolate + H+ + NADPH <=> NADP+ + 5,6,7,8-Tetrahydrofolate  (cytosol)

198. dTMP kinase (DTMPK), EC 2.7.4.12, 2.7.4.13, 2.7.4.9
   ATP C10H12N5O13P3 + DTMP <=> ADP C10H12N5O10P2 + DTDP C10H13N2O11P2  (cytosol)

199. nucleoside-diphosphate kinase (ATP:dTDP) (NDPK4), EC 2.7.4.6
   ATP C10H12N5O13P3 + DTDP C10H13N2O11P2 <=> ADP C10H12N5O10P2 + DTTP C10H13N2O14P3  (cytosol)

200. glucose-1-phosphate thymidylyltransferase (G1PTMT)
   DTTP C10H13N2O14P3 + D-Glucose 1-phosphate + H+ => DTDPglucose + Diphosphate  (cytosol)

201. dTDPglucose 4,6-dehydratase (TDPGDH), EC 4.2.1.46
   DTDPglucose => dtdpddg + H2O  (cytosol)

202. dTDP-4-dehydrorhamnose 3,5-epimerase (TDPDRE), EC 5.1.3.13
   dtdpddg <=> dtdpddm  (cytosol)

203. dTDP-4-dehydrorhamnose reductase (TDPDRR), EC 1.1.1.133
   DTDP 6 deoxy L mannose + NADP+ <=> dtdpddm + H+ + NADPH  (cytosol)

204. adenosine 5'-phosphosulfate reductase; (APSPT)
   Adenosine 5'-phosphosulfate + Reduced thioredoxin <=> AMP + 2 H+ + Sulfite + Oxidized thioredoxin  (cytosol)

205. sulfite reductase (NADPH2) (SULR), EC 1.8.1.2
   3 H2O + Hydrogen sulfide + 3 NADP+ <=> 4 H+ + 3 NADPH + Sulfite  (cytosol)

206. thioredoxin reductase (NADPH) (TRDR), EC 1.6.4.5, 1.8.1.9
   H+ + NADPH + Oxidized thioredoxin => NADP+ + Reduced thioredoxin  (cytosol)

207. L-methionine-S-oxide reductase (trdrd) (METSR-S1)
   L Methionine S oxide C5H11NO3S + Reduced thioredoxin => H2O + met-L + Oxidized thioredoxin  (cytosol)

208. L-methionine S-oxide reductase (H2O2) (METSR-S2)
   Hydrogen peroxide + met-L => H2O + L Methionine S oxide C5H11NO3S  (cytosol)

209. methionine adenosyltransferase (METAT), EC 2.5.1.6
   ATP C10H12N5O13P3 + H2O + met-L => S-Adenosyl-L-methionine + Phosphate + Diphosphate  (cytosol)

210. Adenosylmethionine decarboxylase (ADMDC), EC 4.1.1.50
   S-Adenosyl-L-methionine + H+ <=> S-Adenosylmethioninamine + CO2  (cytosol)

211. spermidine synthase (SPMS), EC 2.5.1.16
   S-Adenosylmethioninamine + Putrescine => 5-Methylthioadenosine + H+ + Spermidine  (cytosol)

212. 5'-methylthioadenosine phosphorylase (MTAP), EC 2.4.2.28
   5-Methylthioadenosine + Phosphate => 5-Methylthio-5-deoxy-D-ribose 1-phosphate + Adenine  (cytosol)

213. 5-methylthioribose-1-phosphate isomerase (MTRI), EC 5.3.1.23
   5-Methylthio-5-deoxy-D-ribose 1-phosphate <=> 5-Methylthio-5-deoxy-D-ribulose 1-phosphate  (cytosol)

214. 5-Methylthio-5-deoxy-D-ribulose 1-phosphate dehydratase (MDRPD), EC 4.2.1.109
   5-Methylthio-5-deoxy-D-ribulose 1-phosphate => 2,3-diketo-5-methylthio-1-phosphopentane + H2O  (cytosol)

215. 2,3-diketo-5-methylthio-1-phosphopentane degradation reaction (DKMPPD2)
   2,3-diketo-5-methylthio-1-phosphopentane + 3 H2O => 2-keto-4-methylthiobutyrate + Formate + 6 H+ + Phosphate  (cytosol)

216. adenine deaminase (ADD), EC 3.5.4.2
   Adenine + H2O + H+ => Hypoxanthine + Ammonium  (cytosol)

217. adenine phosphoribosyltransferase (ADPT), EC 2.4.2.7, 2.4.2.8
   Adenine + 5-Phospho-alpha-D-ribose 1-diphosphate => AMP + Diphosphate  (cytosol)

218. adenosylmethionine-8-amino-7-oxononanoate transaminase (AMAOT)
   8-Amino-7-oxononanoate + S-Adenosyl-L-methionine <=> S-Adenosyl-4-methylthio-2-oxobutanoate + 7,8-Diaminononanoate  (cytosol)

219. Oxygen Independent coproporphyrinogen-III oxidase (CPPPGOAN)
   2 S-Adenosyl-L-methionine + Coproporphyrinogen III + 2 fdxo-4:2 + 2 NADPH => 2 CO2 + 2 dad-5 + 2 fdxr-4:2 + 2 H+ + 2 met-L + 2 NADP+ + Protoporphyrinogen IX  (cytosol)

220. 4-hydroxybenzoylCoA reducatse (4HBZR)
   4hbcoa + fdxr-4:2 + 2 H+ => Benzoyl-CoA + fdxo-4:2 + H2O  (cytosol)

221. benzoate CoA ligase (BCOALIG), EC 6.2.1.25
   ATP C10H12N5O13P3 + Benzoate + CoA <=> AMP + Benzoyl-CoA + Diphosphate  (cytosol)

222. benzoylCoA reductase (BCR)
   2 ATP C10H12N5O13P3 + Benzoyl-CoA + 2 H2O + NADH <=> 2 ADP C10H12N5O10P2 + Cyclohexa-1,5-dienecarbonyl-CoA + H+ + NAD+ + 2 Phosphate  (cytosol)

223. Cyclohexa-1,5-dienecarbonyl-CoA hydro-lyase (CHDCCH), EC 4.2.1.100
   Cyclohexa-1,5-dienecarbonyl-CoA + H2O <=> 6-Hydroxycyclohex-1-ene-1-carboxyl-CoA  (cytosol)

224. 6-hydroxycyclohex-1-ene-1-carbonyl CoA dehydrogenase (HOCCD), EC 1.1.1.368
   6-Hydroxycyclohex-1-ene-1-carboxyl-CoA + NAD+ <=> 6-oxocyclohex-1-ene-1-carboxyl-CoA + H+ + NADH  (cytosol)

225. 6-oxo-cyclohex-1-ene-carbonyl-CoA hydrolase (OCHCCH), EC 3.7.1.21
   6-oxocyclohex-1-ene-1-carboxyl-CoA + 2 H2O <=> 3-Hydroxypimelyl-CoA + H+  (cytosol)

226. 3-hydroxypimeloyl-CoA dehydrogenase (3HOPCD), EC 1.1.1.259, 1.1.1.35
   3-Hydroxypimelyl-CoA + NAD+ <=> 3-Oxopimeloyl-CoA + H+ + NADH  (cytosol)

227. Methionyl-tRNA synthetase (METTRS), EC 6.1.1.10
   ATP C10H12N5O13P3 + met-L + TRNA(Met) => AMP + L-Methionyl-tRNA (Met) + Diphosphate  (cytosol)

228. Methionyl-tRNA formyltransferase (FMETTRS), EC 2.1.2.9
   10-Formyltetrahydrofolate + L-Methionyl-tRNA (Met) => N-Formylmethionyl-tRNA + 5,6,7,8-Tetrahydrofolate  (cytosol)

229. amine oxidase (copper-containing ) (AMINOX9)
   H2O + met-L + O2 => 4-Methylthio-2-oxobutanoate + Hydrogen peroxide + Ammonium  (cytosol)

230. protoporphyrinogen oxidase (PPPGO), EC 1.3.3.4
   1.5 O2 + Protoporphyrinogen IX => 3 H2O + Protoporphyrin  (cytosol)

231. Heme B synthesis reaction (FCLT), EC 4.99.1.1
   Fe2+ + Protoporphyrin => H+ + Protoheme  (cytosol)

232. Heme O synthase (HEMEOS), EC 2.5.1.-
   Farnesyl diphosphate + H2O + Protoheme => H+ + Heme O + Diphosphate  (cytosol)

233. uroporphyrinogen methyltransferase (UPP3MT), EC 2.1.1.107
   2 S-Adenosyl-L-methionine + Uroporphyrinogen III => 2 S-Adenosyl-L-homocysteine + 2 H+ + Dihydrosirohydrochlorin C42H40N4O16  (cytosol)

234. adenosylhomocysteine nucleosidase (AHCYSNS), EC 3.2.2.9
   S-Adenosyl-L-homocysteine + H2O => Adenine + S-Ribosyl-L-homocysteine  (cytosol)

235. S-ribosylhomocysteine cleavage enzyme (RHCCE), EC 4.4.1.21
   S-Ribosyl-L-homocysteine => 4,5-dihydroxy-2,3-pentanedione + hcys-L  (cytosol)

236. 4,5-dihydroxy-2,3-pentanedione cyclization (spontaneous) (DHPTDC)
   4,5-dihydroxy-2,3-pentanedione => H2O + 4-hydroxy-5-methyl-3(2H)-furanone  (cytosol)

237. methionine synthase (METS), EC 2.1.1.13
   5-Methyltetrahydrofolate + hcys-L => H+ + met-L + 5,6,7,8-Tetrahydrofolate  (cytosol)

238. sirohydrochlorin cobaltochelatase (SHCHCC), EC 4.99.1.3
   Co2+ + 0.5 NAD+ + Dihydrosirohydrochlorin C42H40N4O16 => Cobalt-precorrin-2 + 2.5 H+ + 0.5 NADH  (cytosol)

239. phosphoadenylyl-sulfate reductase (thioredoxin) (PAPSR), EC 1.8.4.8
   3'-Phosphoadenylyl sulfate + Reduced thioredoxin => 2 H+ + Adenosine 3',5'-bisphosphate + Sulfite + Oxidized thioredoxin  (cytosol)

240. ribonucleoside-diphosphate reductase (ADP) (RNDR1), EC 1.17.4.1
   ADP C10H12N5O10P2 + Reduced thioredoxin => DADP C10H12N5O9P2 + H2O + Oxidized thioredoxin  (cytosol)

241. deoxyadenylate kinase (DADK), EC 2.7.4.11, 2.7.4.13, 2.7.4.3
   ATP C10H12N5O13P3 + DAMP <=> ADP C10H12N5O10P2 + DADP C10H12N5O9P2  (cytosol)

242. nucleoside-diphosphate kinase (ATP:dADP) (NDPK8), EC 2.7.4.6
   ATP C10H12N5O13P3 + DADP C10H12N5O9P2 <=> ADP C10H12N5O10P2 + DATP C10H12N5O12P3  (cytosol)

243. ribonucleoside-diphosphate reductase (GDP) (RNDR2), EC 1.17.4.1
   GDP C10H12N5O11P2 + Reduced thioredoxin => DGDP C10H12N5O10P2 + H2O + Oxidized thioredoxin  (cytosol)

244. deoxyguanylate kinase (dGMP:ATP) (DGK1), EC 2.7.4.12, 2.7.4.13, 2.7.4.8
   ATP C10H12N5O13P3 + DGMP <=> ADP C10H12N5O10P2 + DGDP C10H12N5O10P2  (cytosol)

245. nucleoside-diphosphate kinase (ATP:dGDP) (NDPK5), EC 2.7.4.6
   ATP C10H12N5O13P3 + DGDP C10H12N5O10P2 <=> ADP C10H12N5O10P2 + DGTP C10H12N5O13P3  (cytosol)

246. dGTPase (DGTPH)
   DGTP C10H12N5O13P3 + H2O => Deoxyguanosine + Inorganic triphosphate  (cytosol)

247. ribonucleoside-diphosphate reductase (CDP) (RNDR3), EC 1.17.4.1
   CDP C9H12N3O11P2 + Reduced thioredoxin => DCDP C9H12N3O10P2 + H2O + Oxidized thioredoxin  (cytosol)

248. cytidylate kinase (dCMP) (CYTK2), EC 2.7.4.13, 2.7.4.14, 2.7.4.25
   ATP C10H12N5O13P3 + DCMP <=> ADP C10H12N5O10P2 + DCDP C9H12N3O10P2  (cytosol)

249. nucleoside-diphosphate kinase (ATP:dCDP) (NDPK7), EC 2.7.4.6
   ATP C10H12N5O13P3 + DCDP C9H12N3O10P2 <=> ADP C10H12N5O10P2 + DCTP C9H12N3O13P3  (cytosol)

250. dCTP deaminase (DCTPD), EC 3.5.4.13
   DCTP C9H12N3O13P3 + H2O + H+ => DUTP C9H11N2O14P3 + Ammonium  (cytosol)

251. ribonucleoside-triphosphate reductase (ATP) (RNTR1), EC 1.17.4.2
   ATP C10H12N5O13P3 + Reduced thioredoxin => DATP C10H12N5O12P3 + H2O + Oxidized thioredoxin  (cytosol)

252. ribonucleoside-triphosphate reductase (GTP) (RNTR2), EC 1.17.4.2
   GTP C10H12N5O14P3 + Reduced thioredoxin => DGTP C10H12N5O13P3 + H2O + Oxidized thioredoxin  (cytosol)

253. ribonucleoside-triphosphate reductase (CTP) (RNTR3), EC 1.17.4.2
   CTP C9H12N3O14P3 + Reduced thioredoxin => DCTP C9H12N3O13P3 + H2O + Oxidized thioredoxin  (cytosol)

254. ribonucleoside-triphosphate reductase (UTP) (RNTR4), EC 1.17.4.2
   Reduced thioredoxin + UTP C9H11N2O15P3 => DUTP C9H11N2O14P3 + H2O + Oxidized thioredoxin  (cytosol)

255. UMP kinase (UMPK), EC 2.7.4.14, 2.7.4.22, 2.7.4.4
   ATP C10H12N5O13P3 + UMP <=> ADP C10H12N5O10P2 + UDP C9H11N2O12P2  (cytosol)

256. UDP-sugar hydrolase (USHD), EC 3.6.1.54
   H2O + UDP-2,3-bis(3-hydroxytetradecanoyl)glucosamine => 2 H+ + 2,3-Bis(3-hydroxytetradecanoyl)-beta-D-glucosaminyl 1-phosphate + UMP  (cytosol)

257. uridylate kinase (UMP) (URIDK1)
   ATP C10H12N5O13P3 + UMP => ADP C10H12N5O10P2 + UDP C9H11N2O12P2  (cytosol)

258. Fatty acid biosynthesis (n-C14:0) (C140SN)
   Acetoacetyl-ACP + 17 H+ + 5 Malonyl-[acyl-carrier protein] + 12 NADPH => 5 ACP + 5 CO2 + 6 H2O + Myristoyl-ACP (n-C14:0ACP) + 12 NADP+  (cytosol)

259. Fatty acid biosynthesis (n-C14:1) (C141SN)
   Acetoacetyl-ACP + 16 H+ + 5 Malonyl-[acyl-carrier protein] + 11 NADPH => 5 ACP + 5 CO2 + 6 H2O + 11 NADP+ + Cis-tetradec-7-enoyl-[acyl-carrier protein] (n-C14:1)  (cytosol)

260. Fatty acid biosynthesis (n-C16:0) (C160SN)
   Acetoacetyl-ACP + 20 H+ + 6 Malonyl-[acyl-carrier protein] + 14 NADPH => 6 ACP + 6 CO2 + 7 H2O + 14 NADP+ + Palmitoyl-ACP (n-C16:0ACP)  (cytosol)

261. Fatty acid biosynthesis (n-C16:1) (C161SN)
   Acetoacetyl-ACP + 19 H+ + 6 Malonyl-[acyl-carrier protein] + 13 NADPH => 6 ACP + 6 CO2 + 7 H2O + Cis-hexadec-9-enoyl-[acyl-carrier protein] (n-C16:1) + 13 NADP+  (cytosol)

262. Fatty acid biosynthesis (n-C18:1) (C181SN)
   Acetoacetyl-ACP + 22 H+ + 7 Malonyl-[acyl-carrier protein] + 15 NADPH => 7 ACP + 7 CO2 + 8 H2O + 15 NADP+ + Cis-octadec-11-enoyl-[acyl-carrier protein] (n-C18:1)  (cytosol)

263. b-ketoacyl synthase (KAS15), EC 2.3.1.180
   Acetyl-CoA + H+ + Malonyl-[acyl-carrier protein] => Acetoacetyl-ACP + CO2 + CoA  (cytosol)

264. (3R)-3-Hydroxybutanoyl-[acyl-carrier protein]:NADP+ oxidoreductase (HBUR1)
   Acetoacetyl-ACP + H+ + NADPH => 3R 3 Hydroxybutanoyl acyl carrier protein C4H7O2X + NADP+  (cytosol)

265. CDP-Diacylglycerol synthetase (Ecoli) (DASYN_EC)
   CTP C9H12N3O14P3 + H+ + 0.02 Phosphatidate (E.coli) <=> 0.02 CDPdiacylglycerol (E coli) + Diphosphate  (cytosol)

266. Phosphatidylglycerol synthase (Ecoli) (PGSA_EC)
   0.02 CDPdiacylglycerol (E coli) + Glycerol 3-phosphate <=> CMP + H+ + 0.02 Phosphatidylglycerophosphate (Ecoli)  (cytosol)

267. Phosphatidylglycerol phosphate phosphatase (Ecoli) (PGPP_EC), EC 3.1.3.27
   H2O + 0.02 Phosphatidylglycerophosphate (Ecoli) => 0.02 Phosphatidylglycerol (Ecoli) + Phosphate  (cytosol)

268. Phospholipid synthesis reaction, E. coli (PLIPSYN_Eco)
   0.057 Cardiolipin (Ecoli) + 2 H2O + 0.688 Phosphatidylethanolamine (ecoli) + 0.193 Phosphatidylglycerol (Ecoli) + 0.062 Phosphatidylserine (Ecoli) => 0.5 Phosphate + plipid_Eco  (cytosol)

269. Cardiolipin Synthase (E.coli) (CLPNS_EC)
   0.04 Phosphatidylglycerol (Ecoli) <=> 0.02 Cardiolipin (Ecoli) + Glycerol  (cytosol)

270. alcohol dehydrogenase (glycerol) (ALCD19), EC 1.1.1.21, 1.1.1.72
   D-Glyceraldehyde + H+ + NADH <=> Glycerol + NAD+  (cytosol)

271. glycerol kinase (GLYK), EC 2.7.1.30
   ATP C10H12N5O13P3 + Glycerol => ADP C10H12N5O10P2 + Glycerol 3-phosphate + H+  (cytosol)

272. glycerol-3-phosphate dehydrogenase (NAD) (G3PD1), EC 1.1.1.8, 1.1.1.94
   Glycerol 3-phosphate + NAD+ <=> Dihydroxyacetone phosphate + H+ + NADH  (cytosol)

273. L-fuculose 1-phosphate aldolase (FCLPA), EC 4.1.2.17
   L-Fuculose 1-phosphate <=> Dihydroxyacetone phosphate + lald-L  (cytosol)

274. glycerol-3-phosphate dehydrogenase (NADP) (G3PD2), EC 1.1.1.94
   Glycerol 3-phosphate + NADP+ <=> Dihydroxyacetone phosphate + H+ + NADPH  (cytosol)

275. fructose-bisphosphate aldolase (FBA), EC 4.1.2.13
   D-Fructose 1,6-bisphosphate <=> Dihydroxyacetone phosphate + Glyceraldehyde 3-phosphate  (cytosol)

276. triose-phosphate isomerase (TPI), EC 5.3.1.1
   Dihydroxyacetone phosphate <=> Glyceraldehyde 3-phosphate  (cytosol)

277. 1-deoxy-D-xylulose 5-phosphate synthase (DXPS), EC 2.2.1.7
   Glyceraldehyde 3-phosphate + H+ + Pyruvate => CO2 + 1-deoxy-D-xylulose 5-phosphate  (cytosol)

278. 1-deoxy-D-xylulose-5-phosphate reductoisomerase (DXPRI)
   1-deoxy-D-xylulose 5-phosphate + H+ + NADPH <=> 2-C-methyl-D-erythritol 4-phosphate + NADP+  (cytosol)

279. Pyridoxine 5'-phosphate synthase (PDX5PS)
   1-deoxy-D-xylulose 5-phosphate + NAD+ + O-Phospho-4-hydroxy-L-threonine => CO2 + 2 H2O + H+ + NADH + Pyridoxine 5'-phosphate + Phosphate  (cytosol)

280. pyridoxine 5'-phosphate oxidase (PDX5PO)
   O2 + Pyridoxine 5'-phosphate <=> Hydrogen peroxide + H+ + Pyridoxal 5'-phosphate  (cytosol)

281. D-alanine transaminase (ALATA_D2)
   ala-D + Pyridoxal 5'-phosphate => Pyridoxamine 5'-phosphate + Pyruvate  (cytosol)

282. pyridoxamine-phosphate oxidase (PYAM5PO), EC 1.4.3.5
   H2O + O2 + Pyridoxamine 5'-phosphate => Hydrogen peroxide + Ammonium + Pyridoxal 5'-phosphate  (cytosol)

283. alanine transaminase (ALATA_L2)
   ala-L + Pyridoxal 5'-phosphate => Pyridoxamine 5'-phosphate + Pyruvate  (cytosol)

284. pyruvate phosphate dikinase (PPDK), EC 2.7.9.1
   ATP C10H12N5O13P3 + Phosphate + Pyruvate => AMP + H+ + Phosphoenolpyruvate + Diphosphate  (cytosol)

285. phosphoenolpyruvate carboxylase (PPC), EC 4.1.1.31
   CO2 + H2O + Phosphoenolpyruvate => H+ + Oxaloacetate + Phosphate  (cytosol)

286. enolase (ENO), EC 4.2.1.11
   D-Glycerate 2-phosphate <=> H2O + Phosphoenolpyruvate  (cytosol)

287. pyruvate kinase (PYK), EC 2.7.1.40
   ADP C10H12N5O10P2 + H+ + Phosphoenolpyruvate => ATP C10H12N5O13P3 + Pyruvate  (cytosol)

288. Tryptophanase (L-tryptophan) (TRPAS2), EC 4.1.99.1
   H2O + trp-L <=> Indole + Ammonium + Pyruvate  (cytosol)

289. pyruvate dehydrogenase (PDH), EC 1.2.1, 1.2.1.51, 1.2.4.1
   CoA + NAD+ + Pyruvate => Acetyl-CoA + CO2 + NADH  (cytosol)

290. acetyl-CoA hydrolase (ACOAH), EC 3.1.2.1
   Acetyl-CoA + H2O => Acetate + CoA + H+  (cytosol)

291. acetyl-CoA C-acyltransferase (octanoyl-CoA) (ACACT4r), EC 2.3.1.16, 2.3.1.9
   Acetyl-CoA + Octanoyl-CoA (n-C8:0CoA) <=> 3-Oxodecanoyl-CoA + CoA  (cytosol)

292. 3-hydroxyacyl-CoA dehydrogenase (3-oxodecanoyl-CoA) (HACD4), EC 1.1.1.211, 1.1.1.35
   3-Oxodecanoyl-CoA + H+ + NADH <=> (S)-3-Hydroxydecanoyl-CoA + NAD+  (cytosol)

293. 3-hydroxyacyl-CoA dehydratase (3-hydroxydecanoyl-CoA) (ECOAH4), EC 4.2.1.17, 4.2.1.74
   (S)-3-Hydroxydecanoyl-CoA <=> Trans-Dec-2-enoyl-CoA + H2O  (cytosol)

294. acyl-CoA dehydrogenase (decanoyl-CoA) (ACOAD4), EC 1.3.99.3
   Decanoyl CoA C31H50N7O17P3S + NAD+ <=> Trans-Dec-2-enoyl-CoA + H+ + NADH  (cytosol)

295. acetyl-CoA C-acyltransferase (decanoyl-CoA) (ACACT5r), EC 2.3.1.9
   Acetyl-CoA + Decanoyl CoA C31H50N7O17P3S <=> 3-Oxododecanoyl-CoA + CoA  (cytosol)

296. 3-hydroxyacyl-CoA dehydrogenase (3-oxododecanoyl-CoA) (HACD5), EC 1.1.1.211, 1.1.1.35
   3-Oxododecanoyl-CoA + H+ + NADH <=> (S)-3-Hydroxydodecanoyl-CoA + NAD+  (cytosol)

297. 3-hydroxyacyl-CoA dehydratase (3-hydroxydodecanoyl-CoA) (ECOAH5), EC 4.2.1.17, 4.2.1.74
   (S)-3-Hydroxydodecanoyl-CoA <=> H2O + trans-dd2coa  (cytosol)

298. acyl-CoA dehydrogenase (dodecanoyl-CoA) (ACOAD5)
   Dodecanoyl CoA n C120CoA C33H54N7O17P3S + NAD+ <=> H+ + NADH + trans-dd2coa  (cytosol)

299. acetyl-CoA C-acyltransferase (dodecanoyl-CoA) (ACACT6r), EC 2.3.1.16, 2.3.1.9
   Acetyl-CoA + Dodecanoyl CoA n C120CoA C33H54N7O17P3S <=> 3-Oxotetradecanoyl-CoA + CoA  (cytosol)

300. 3-hydroxyacyl-CoA dehydrogenase (3-oxotetradecanoyl-CoA) (HACD6), EC 1.1.1.211, 1.1.1.35
   3-Oxotetradecanoyl-CoA + H+ + NADH <=> (S)-3-Hydroxytetradecanoyl-CoA + NAD+  (cytosol)

301. 3-hydroxyacyl-CoA dehydratase (3-hydroxytetradecanoyl-CoA) (ECOAH6), EC 4.2.1.17, 4.2.1.74
   (S)-3-Hydroxytetradecanoyl-CoA <=> H2O + Trans-Tetradec-2-enoyl-CoA  (cytosol)

302. acyl-CoA dehydrogenase (tetradecanoyl-CoA) (ACOAD6), EC 1.3.99.3
   NAD+ + Tetradecanoyl-CoA (n-C14:0CoA) <=> H+ + NADH + Trans-Tetradec-2-enoyl-CoA  (cytosol)

303. acetyl-CoA C-acyltransferase (tetradecanoyl-CoA) (ACACT7r), EC 2.3.1.155, 2.3.1.16, 2.3.1.9
   Acetyl-CoA + Tetradecanoyl-CoA (n-C14:0CoA) <=> 3-Oxohexadecanoyl-CoA + CoA  (cytosol)

304. 3-hydroxyacyl-CoA dehydrogenase (3-oxohexadecanoyl-CoA) (HACD7), EC 1.1.1.211, 1.1.1.35
   3-Oxohexadecanoyl-CoA + H+ + NADH <=> (S)-3-Hydroxyhexadecanoyl-CoA + NAD+  (cytosol)

305. 3-hydroxyacyl-CoA dehydratase (3-hydroxyhexadecanoyl-CoA) (ECOAH7), EC 4.2.1.17, 4.2.1.74
   (S)-3-Hydroxyhexadecanoyl-CoA <=> H2O + Trans-Hexadec-2-enoyl-CoA  (cytosol)

306. acyl-CoA dehydrogenase (hexadecanoyl-CoA) (ACOAD7)
   NAD+ + Palmitoyl-CoA (n-C16:0CoA) <=> H+ + Trans-Hexadec-2-enoyl-CoA + NADH  (cytosol)

307. acetyl-CoA carboxylase (ACCOAC), EC 6.4.1.2
   Acetyl-CoA + ATP C10H12N5O13P3 + Bicarbonate => ADP C10H12N5O10P2 + H+ + Malonyl CoA + Phosphate  (cytosol)

308. phosphotransacetylase (PTAr), EC 2.3.1.8
   Acetyl-CoA + Phosphate <=> Acetyl phosphate + CoA  (cytosol)

309. phosphoenolpyruvate synthase (PPS), EC 2.7.9.2
   ATP C10H12N5O13P3 + H2O + Pyruvate => AMP + 2 H+ + Phosphoenolpyruvate + Phosphate  (cytosol)

310. 2-dehydro-3-deoxy-phosphooctonate aldolase (KDOPS), EC 2.5.1.55
   D-Arabinose 5-phosphate + H2O + Phosphoenolpyruvate => 3-Deoxy-D-manno-octulosonate 8-phosphate + Phosphate  (cytosol)

311. 3-deoxy-manno-octulosonate-8-phosphatase (KDOPP), EC 3.1.3.45
   H2O + 3-Deoxy-D-manno-octulosonate 8-phosphate => 3-Deoxy-D-manno-2-octulosonate + Phosphate  (cytosol)

312. 3-deoxy-manno-octulosonate cytidylyltransferase (DMOCT)
   CTP C9H12N3O14P3 + 3-Deoxy-D-manno-2-octulosonate => CMP-3-deoxy-D-manno-octulosonate + Diphosphate  (cytosol)

313. UDP-N-acetylglucosamine 1-carboxyvinyltransferase (UAGCVT), EC 2.5.1.7
   Phosphoenolpyruvate + UDP-N-acetyl-D-glucosamine => Phosphate + UDP-N-acetyl-3-O-(1-carboxyvinyl)-D-glucosamine  (cytosol)

314. UDP-N-acetylenolpyruvoylglucosamine reductase (UAPGR), EC 1.3.1.98
   H+ + NADPH + UDP-N-acetyl-3-O-(1-carboxyvinyl)-D-glucosamine => NADP+ + UDP-N-acetylmuramate  (cytosol)

315. UDP-N-acetylmuramoyl-L-alanine synthetase (UAMAS), EC 6.3.2.8
   ala-L + ATP C10H12N5O13P3 + UDP-N-acetylmuramate => ADP C10H12N5O10P2 + H+ + Phosphate + UDP-N-acetylmuramoyl-L-alanine  (cytosol)

316. UDP-N-acetylmuramoyl-L-alanyl-D-glutamate synthetase (UAMAGS), EC 6.3.2.9
   ATP C10H12N5O13P3 + glu-D + UDP-N-acetylmuramoyl-L-alanine => ADP C10H12N5O10P2 + H+ + Phosphate + UDP-N-acetylmuramoyl-L-alanyl-D-glutamate  (cytosol)

317. UDP-N-acetylmuramoyl-L-alanyl-D-glutamyl-meso-2,6-diaminopimelate synthetase (UAAGDS), EC 6.3.2.13
   Meso-2,6-Diaminoheptanedioate + ATP C10H12N5O13P3 + UDP-N-acetylmuramoyl-L-alanyl-D-glutamate => ADP C10H12N5O10P2 + H+ + Phosphate + UDP-N-acetylmuramoyl-L-alanyl-D-gamma-glutamyl-meso-2,6-diaminopimelate  (cytosol)

318. UDP-N-acetylmuramoyl-L-alanyl-D-glutamyl-meso-2,6-diaminopimeloyl-D-alanyl-D-alanine synthetase (UGMDDS), EC 6.3.2.10
   D-Alanyl-D-alanine + ATP C10H12N5O13P3 + UDP-N-acetylmuramoyl-L-alanyl-D-gamma-glutamyl-meso-2,6-diaminopimelate => ADP C10H12N5O10P2 + H+ + Phosphate + UDP-N-acetylmuramoyl-L-alanyl-D-glutamyl-meso-2,6-diaminopimeloyl-D-alanyl-D-alanine  (cytosol)

319. phospho-N-acetylmuramoyl-pentapeptide-transferase (meso-2,6-diaminopimelate) (PAPPT3), EC 2.7.8.13
   Undecaprenyl phosphate + UDP-N-acetylmuramoyl-L-alanyl-D-glutamyl-meso-2,6-diaminopimeloyl-D-alanyl-D-alanine => Undecaprenyl-diphospho-N-acetylmuramoyl-L-alanyl-D-glutamyl-meso-2,6-diaminopimeloyl-D-alanyl-D-alanine + UMP  (cytosol)

320. UDP-N-acetylglucosamine-N-acetylmuramyl-(pentapeptide)pyrophosphoryl-undecaprenol N-acetylglucosamine transferase (UAGPT3), EC 2.4.1.227
   UDP-N-acetyl-D-glucosamine + Undecaprenyl-diphospho-N-acetylmuramoyl-L-alanyl-D-glutamyl-meso-2,6-diaminopimeloyl-D-alanyl-D-alanine => H+ + Undecaprenyl-diphospho-N-acetylmuramoyl-(N-acetylglucosamine)-L-ala-D-glu-meso-2,6-diaminopimeloyl-D-ala-D-ala + UDP C9H11N2O12P2  (cytosol)

321. Peptidoglycan subunit synthesis (PPTGS)
   Undecaprenyl-diphospho-N-acetylmuramoyl-(N-acetylglucosamine)-L-ala-D-glu-meso-2,6-diaminopimeloyl-D-ala-D-ala => H+ + Peptidoglycan subunit of Escherichia coli + Undecaprenyl diphosphate  (cytosol)

322. undecaprenyl-diphosphatase (UDCPDP)
   H2O + Undecaprenyl diphosphate => H+ + Phosphate + Undecaprenyl phosphate  (cytosol)

323. D-glucose transport via PEP:Pyr PTS (GLCpts)
   glc-D [extracellular space] + Phosphoenolpyruvate [cytosol] => D-Glucose 6-phosphate [cytosol] + Pyruvate [cytosol]

324. glucose-6-phosphate isomerase (PGI), EC 5.3.1.9
   D-Glucose 6-phosphate <=> D-Fructose 6-phosphate  (cytosol)

325. glutamine-fructose-6-phosphate transaminase (GF6PTA), EC 2.6.1.16
   D-Fructose 6-phosphate + gln-L => D-Glucosamine 6-phosphate + glu-L  (cytosol)

326. phosphoglucosamine mutase (PGAMT), EC 5.4.2.10
   D-Glucosamine 1-phosphate <=> D-Glucosamine 6-phosphate  (cytosol)

327. dihydrofolate synthase (DHFS), EC 6.3.2.12, 6.3.2.17
   ATP C10H12N5O13P3 + Dihydropteroate + glu-L => ADP C10H12N5O10P2 + 7,8-Dihydrofolate + H+ + Phosphate  (cytosol)

328. glutamate-cysteine ligase (GLUCYSL)
   ATP C10H12N5O13P3 + cys-L + glu-L => ADP C10H12N5O10P2 + Gamma-L-Glutamyl-L-cysteine + H+ + Phosphate  (cytosol)

329. O-Phospho-4-hydroxy-L-threonine:2-oxoglutarate aminotransferase (OHPBAT), EC 2.6.1.52
   glu-L + 2-Oxo-3-hydroxy-4-phosphobutanoate <=> 2-Oxoglutarate + O-Phospho-4-hydroxy-L-threonine  (cytosol)

330. isocitrate dehydrogenase (NADP) (ICDHy)
   Isocitrate + NADP+ <=> 2-Oxoglutarate + CO2 + NADPH  (cytosol)

331. glutamate synthase (NADPH) (GLUSy), EC 1.4.1.13
   2-Oxoglutarate + gln-L + H+ + NADPH => 2 glu-L + NADP+  (cytosol)

332. phosphoserine transaminase (PSERT), EC 2.6.1.52
   3-Phosphohydroxypyruvate + glu-L => 2-Oxoglutarate + pser-L  (cytosol)

333. phenylalanine transaminase (PHETA1), EC 2.6.1.1, 2.6.1.5, 2.6.1.57
   2-Oxoglutarate + phe-L <=> glu-L + Phenylpyruvate  (cytosol)

334. Glutamyl-tRNA synthetase (GLUTRS), EC 6.1.1, 6.1.1.17, 6.1.1.24
   ATP C10H12N5O13P3 + glu-L + TRNA (Glu) => AMP + L-Glutamyl-tRNA(Glu) + Diphosphate  (cytosol)

335. glutamyl-tRNA reductase (GLUTRR), EC 1.2.1.70
   L-Glutamyl-tRNA(Glu) + H+ + NADPH => L-Glutamate 1-semialdehyde + NADP+ + TRNA (Glu)  (cytosol)

336. glutamate-1-semialdehyde aminotransferase (G1SATi)
   L-Glutamate 1-semialdehyde => 5-Amino-4-oxopentanoate  (cytosol)

337. porphobilinogen synthase (PPBNGS), EC 4.2.1.24
   2 5-Amino-4-oxopentanoate => 2 H2O + H+ + Porphobilinogen  (cytosol)

338. hydroxymethylbilane synthase (HMBS), EC 2.5.1.61, 4.3.1.8
   H2O + 4 Porphobilinogen => Hydroxymethylbilane + 4 Ammonium  (cytosol)

339. uroporphyrinogen-III synthase (UPP3S), EC 4.2.1.75
   Hydroxymethylbilane => H2O + Uroporphyrinogen III  (cytosol)

340. uroporphyrinogen decarboxylase (uroporphyrinogen III) (UPPDC1), EC 4.1.1.37
   4 H+ + Uroporphyrinogen III => 4 CO2 + Coproporphyrinogen III  (cytosol)

341. coproporphyrinogen oxidase (CPPPGO), EC 1.3.3.3
   Coproporphyrinogen III + 2 H+ + O2 => 2 CO2 + 2 H2O + Protoporphyrinogen IX  (cytosol)

342. glutaminyl-tRNA synthase (glutamine-hydrolysing) (GLUADT)
   ATP C10H12N5O13P3 + gln-L + L-Glutamyl-tRNA(Glu) + H2O => ADP C10H12N5O10P2 + L-Glutaminyl-tRNA(Gln) + glu-L + H+ + Phosphate  (cytosol)

343. glutamine synthetase (GLNS), EC 6.3.1.2
   ATP C10H12N5O13P3 + glu-L + Ammonium => ADP C10H12N5O10P2 + gln-L + H+ + Phosphate  (cytosol)

344. asparagine synthase (glutamine-hydrolysing) (ASNS1), EC 6.3.5.4
   asp-L + ATP C10H12N5O13P3 + gln-L + H2O => AMP + asn-L + glu-L + H+ + Diphosphate  (cytosol)

345. L-asparaginase (ASNN), EC 3.5.1.1, 3.5.1.38, 3.5.5.4
   asn-L + H2O => asp-L + Ammonium  (cytosol)

346. L-aspartase (ASPT), EC 4.3.1.1
   asp-L => Fumarate + Ammonium  (cytosol)

347. adenylsuccinate lyase (ADSL1r), EC 4.3.2.2
   N6-(1,2-Dicarboxyethyl)-AMP <=> AMP + Fumarate  (cytosol)

348. fumarate transport in/out via sodium symport (FUMt6_na)
   Fumarate [extracellular space] + Sodium [extracellular space] <=> Fumarate [cytosol] + Sodium [cytosol]

349. dicarboyxlic acid transporter (succinate:fumarate) (SUCFUMtdc)
   Fumarate [extracellular space] + Succinate [cytosol] <=> Fumarate [cytosol] + Succinate [extracellular space]

350. succinate transporter in/out via sodium symport (SUCCt6_na)
   Sodium [extracellular space] + Succinate [extracellular space] <=> Sodium [cytosol] + Succinate [cytosol]

351. succinate dehydrogenase (SUCD1i)
   FAD + Succinate => FADH2 + Fumarate  (cytosol)

352. Citrate transport via succinate antiport (CITt7)
   Citrate [extracellular space] + Succinate [cytosol] => Citrate [cytosol] + Succinate [extracellular space]

353. Citrate lyase (CITL), EC 4.1.3.6
   Citrate => Acetate + Oxaloacetate  (cytosol)

354. Aspartyl-tRNA synthetase (ASPTRS), EC 6.1.1.12, 6.1.1.23
   asp-L + ATP C10H12N5O13P3 + TRNA(Asp) => AMP + L-Aspartyl-tRNA(Asp) + Diphosphate  (cytosol)

355. aspartate kinase (ASPK), EC 2.7.2.4
   asp-L + ATP C10H12N5O13P3 <=> 4-Phospho-L-aspartate + ADP C10H12N5O10P2  (cytosol)

356. aspartate-semialdehyde dehydrogenase (ASAD), EC 1.2.1.11
   L-Aspartate 4-semialdehyde + NADP+ + Phosphate <=> 4-Phospho-L-aspartate + H+ + NADPH  (cytosol)

357. aspartate 1-decarboxylase (ASP1DC), EC 4.1.1.11, 4.1.1.15
   asp-L + H+ => ala-B + CO2  (cytosol)

358. L-aspartate oxidase (ASPO3)
   asp-L + ubq8 => H+ + Iminoaspartate + ubq8h2  (cytosol)

359. cytochrome-c reductase (ubiquinol8: 2 protons translocated) (CYOR2u8)
   2 Ferricytochrome c C42H50FeN8O6S2 [cytosol] + ubq8h2 [cytosol] => 2 Ferrocytochrome c C42H50FeN8O6S2 [cytosol] + 2 H+ [extracellular space] + ubq8 [cytosol]

360. isoquinoline 1-oxidoreductase (IQNLOR)
   2 Ferricytochrome c C42H50FeN8O6S2 + H2O + iqnl <=> 2 Ferrocytochrome c C42H50FeN8O6S2 + 2 H+ + iqnln  (cytosol)

361. cytochrome-c peroxidase (CYCPO)
   2 Ferrocytochrome c C42H50FeN8O6S2 + Hydrogen peroxide + 2 H+ => 2 Ferricytochrome c C42H50FeN8O6S2 + 2 H2O  (cytosol)

362. Fe (III) Reductase: G sulfurreducens (FERCYT)
   Iron (Fe3+) [extracellular space] + Ferrocytochrome c C42H50FeN8O6S2 [cytosol] => Fe2+ [extracellular space] + Ferricytochrome c C42H50FeN8O6S2 [cytosol]

363. iron (II) transport via ABC system (FE2abc)
   ATP C10H12N5O13P3 [cytosol] + Fe2+ [extracellular space] + H2O [cytosol] => ADP C10H12N5O10P2 [cytosol] + Fe2+ [cytosol] + H+ [cytosol] + Phosphate [cytosol]

364. glycerol-3-phosphate dehydrogenase (ubiquinone-8) (G3PD5)
   Glycerol 3-phosphate + ubq8 => Dihydroxyacetone phosphate + ubq8h2  (cytosol)

365. cytochrome oxidase bd (ubiquinol-8: 2 protons) (CYTBD)
   2 H+ [cytosol] + 0.5 O2 [cytosol] + ubq8h2 [cytosol] => H2O [cytosol] + 2 H+ [extracellular space] + ubq8 [cytosol]

366. NADH dehydrogenase (Ubiquinone-8 & 2 protons) (NADH2u8)
   3 H+ [cytosol] + NADH [cytosol] + ubq8 [cytosol] => 2 H+ [extracellular space] + NAD+ [cytosol] + ubq8h2 [cytosol]

367. Nitrate reductase (Ubiquinol-8) (NO3R1)
   2 H+ [cytosol] + Nitrate [cytosol] + ubq8h2 [cytosol] => H2O [cytosol] + 2 H+ [extracellular space] + Nitrite [cytosol] + ubq8 [cytosol]

368. nitrite reductase (NADH) (NTRIRx)
   4 H+ + 3 NADH + Nitrite => H2O + 3 NAD+ + Ammonium hydroxide  (cytosol)

369. NH4OH dissociation (NH4OHD)
   H+ + Ammonium hydroxide <=> H2O + Ammonium  (cytosol)

370. nitrite reductase (NADPH) (NTRIRy), EC 1.7.1.4
   4 H+ + 3 NADPH + Nitrite => H2O + 3 NADP+ + Ammonium hydroxide  (cytosol)

371. nitrite transport out via proton antiport (NO2t3)
   H+ [extracellular space] + Nitrite [cytosol] => H+ [cytosol] + Nitrite [extracellular space]

372. nitrate transport in via nitrite antiport (NO3t7)
   Nitrite [cytosol] + Nitrate [extracellular space] => Nitrite [extracellular space] + Nitrate [cytosol]

373. Quinone oxidoreductase (NADPH12)
   H+ + NADPH + ubq8 => NADP+ + ubq8h2  (cytosol)

374. succinate dehyrdogenase (SUCD4)
   FADH2 + ubq8 <=> FAD + ubq8h2  (cytosol)